Lactobacillus reuteri strain 609e (Tjmoutinho/Lactobacillus): Phenylalanine metabolism
Organism: Limosilactobacillus reuteri
3 reactions and 3 genes.
The model file names no subsystems; reactions are grouped by the subsystem or pathway that their identifiers have in BiGG, VMH, KEGG or MetaCyc, so a group may be only a fragment of its pathway.

reaction | equation | compartment | EC | gene rule | PMID
rxn01843_c: 2-phenylacetamide amidohydrolase | H2O + H+ + 2-Phenylacetamide <-> NH3 + PACT | cytosol | 3.5.1.4 | 1598_._318_._peg_._273 | -
rxn00171_c: acetaldehyde:NAD+ oxidoreductase (CoA-acetylating) | NAD + CoA + Acetaldehyde <-> NADH + Acetyl-CoA + H+ | cytosol | 1.2.1.10 | 1598_._318_._peg_._248 | -
rxn04750_c: (S)-3-hydroxyacyl-CoA:NAD+ oxidoreductase | NAD + 4 H+ + (3S)-3-Hydroxyadipyl-CoA <-> NADH + 3-Oxoadipyl-CoA | cytosol | 1.1.1.157, 1.1.1.35 | 1598_._318_._peg_._133 or 1598_._318_._peg_._133 | -